AGORA2 Salmonella enterica subsp enterica serovar Enteritidis str PT23: genome-scale metabolic model of Salmonella enterica subsp enterica serovar Enteritidis str PT23 (version 2.01)
AGORA2 reconstructs the metabolism of human-associated microbes: drafts from KBase/ModelSEED refined with the DEMETER pipeline (Heinken et al. 2023, PMID 36658342).

The model has 2325 reactions, 2106 metabolites and 1443 genes. Metabolites by compartment: cytosol 1708, extracellular space 199, periplasm 199.

Subsystems (reactions, genes):
- Transport, periplasmatic: 417, 0
- Exchange/demand reaction: 217, 110
- Glycerophospholipid metabolism: 203, 68
- Fatty acid synthesis: 131, 11
- Nucleotide interconversion: 85, 68
- Arginine and proline metabolism: 46, 72
- Xenobiotics metabolism: 44, 40
- Glycolysis/gluconeogenesis: 38, 61
- Cell wall biosynthesis: 38, 38
- Vitamin B12 metabolism: 36, 30
- Valine, leucine, and isoleucine metabolism: 34, 40
- Pyruvate metabolism: 34, 67
- Reactions with no subsystem: 34, 23
- Pentose phosphate pathway: 31, 51
- Pentose and glucuronate interconversions: 30, 55
- Lipopolysaccharide biosynthesis: 30, 32
- Methionine and cysteine metabolism: 29, 39
- Folate metabolism: 28, 31
- Fructose and mannose metabolism: 28, 56
- Ubiquinone and other terpenoid-quinone biosynthesis: 24, 19
- Tyrosine metabolism: 23, 35
- Citric acid cycle: 23, 38
- Pyrimidine synthesis: 23, 22
- Lysine metabolism: 22, 25
- Starch and sucrose metabolism: 22, 25
- Flavonoid, isoflavonoid, and polyphenol metabolism: 22, 21
- Glycine, serine, alanine, and threonine metabolism: 21, 39
- Fatty acid oxidation: 21, 21
- Phenylalanine metabolism: 20, 33
- Biotin metabolism: 19, 13
- Aminosugar metabolism: 19, 30
- NAD metabolism: 19, 28
- Histidine metabolism: 19, 26
- Terpenoid backbone biosynthesis: 19, 18
- Peptide metabolism: 18, 9
- Purine catabolism: 17, 22
- Propanoate metabolism: 16, 37
- Pyrimidine catabolism: 16, 19
- Tryptophan metabolism: 16, 28
- Miscellaneous: 16, 31
- Vitamin B6 metabolism: 15, 21
- Vitamin B2 metabolism: 15, 16
- Glyoxylate and dicarboxylate metabolism: 14, 35
- Thiamine metabolism: 14, 20
- CoA synthesis: 13, 12
- Glutathione metabolism: 13, 24
- Purine synthesis: 13, 14
- Butanoate metabolism: 12, 12
- Glutamate metabolism: 12, 19
- Sulfur metabolism: 12, 21
- Alanine and aspartate metabolism: 12, 22
- Galactose metabolism: 12, 20
- Inositol phosphate metabolism: 12, 13
- Drug metabolism: 11, 2
- Beta-alanine metabolism: 9, 18
- Ascorbate and aldarate metabolism: 9, 16
- Aminobenzoate degradation: 9, 11
- Heme synthesis: 9, 11
- Urea cycle: 8, 20
- Sphingolipid metabolism: 8, 7
- Others: 8, 11
- N-glycan degradation: 7, 8
- Plant polysaccharide degradation: 6, 4
- Nucleotide sugar metabolism: 6, 16
- Unassigned: 6, 16
- Methane metabolism: 5, 5
- Cholesterol metabolism: 5, 7
- O-glycan degradation: 5, 4
- Nucleotide salvage pathway: 4, 6
- Phenylpropanoid biosynthesis: 4, 2
- Steroid metabolism: 4, 6
- Squalene and cholesterol synthesis: 4, 7
- Geraniol degradation: 4, 9
- Nitrogen metabolism: 4, 4
- Vitamin A metabolism: 4, 10
- Zeatin biosynthesis: 3, 3
- Fluorobenzoate degradation: 3, 1
- Tetrahydrobiopterin metabolism: 3, 2
- Primary amine metabolism: 3, 3
- Bile acid metabolism: 3, 2
- Fatty acid biosynthesis: 3, 2
- Taurine and hypotaurine metabolism: 3, 7
- ROS detoxification: 3, 10
- Toluene degradation: 2, 3
- Atrazine degradation: 2, 2
- Benzoate degradation: 2, 2
- Oxidative phosphorylation: 2, 4
- Biosynthesis of siderophore group nonribosomal peptides: 2, 3
- Nicotine degradation: 2, 2
- tRNA Charging: 2, 2
- Xylene degradation: 2, 1
- Histone phosphorylation: 2, 5
- Limonene and pinene degradation: 2, 3
- Naphthalene degradation: 2, 2
- CoA catabolism: 2, 3
- Selenoamino acid metabolism: 2, 3
- Carbon fixation pathways in prokaryotes: 1, 4
- alpha-Linolenic acid metabolism: 1, 1
- Glycine, serine and threonine metabolism: 1, 1
- Phosphonate and phosphinate metabolism: 1, 1
- Transport, extracellular: 1, 0
- C5-branched dibasic acid metabolism: 1, 2
- Inorganic ion metabolism: 1, 1
- Arachidonic acid metabolism: 1, 2
- Alkaloid synthesis: 1, 1
- Chloroalkane and chloroalkene degradation: 1, 1
- D-Arginine and D-ornithine metabolism: 1, 2
- Oxalate metabolism: 1, 1
- Cyanoamino acid metabolism: 1, 5
- Aminophosphonate metabolism: 1, 2
- Lipoate metabolism: 1, 2
- Phosphatidylinositol phosphate metabolism: 1, 1
- Carbon fixation in photosynthetic organisms: 1, 1
- Isoquinoline alkaloid biosynthesis: 1, 1
- Bile acid synthesis: 1, 6